Methane metabolism in an organism or community that the file does not name
Subsystem of bin15.fa_assembly.RAST.mdl (vicru93/Community-scale-metabolic-modelling-in-AD), a genome-scale metabolic model of an organism or community that the file does not name. It holds 3 reactions and 4 genes.
The model file names no subsystems; reactions are grouped by the subsystem or pathway that their identifiers have in BiGG, VMH, KEGG or MetaCyc, so a group may be only a fragment of its pathway.

reaction | equation | compartment | EC | gene rule | PMID
ATP:D-fructose-6-phosphate 1-phosphotransferase | ATP + D-fructose-6-phosphate -> ADP + H+ + D-fructose-1,6-bisphosphate | cytosol | 2.7.1.11 | bin15.fa_assembly.RAST.CDS.1061_mRNA and bin15.fa_assembly.RAST.CDS.1061 | -
D-fructose-1,6-bisphosphate D-glyceraldehyde-3-phosphate-lyase (glycerone-phosphate-forming) | D-fructose-1,6-bisphosphate <-> Glycerone-phosphate + Glyceraldehyde3-phosphate | cytosol | 4.1.2.13 | bin15.fa_assembly.RAST.CDS.559_mRNA and bin15.fa_assembly.RAST.CDS.559 | -
S-(hydroxymethyl)glutathione synthase | GSH + Formaldehyde <-> S-(Hydroxymethyl)glutathione | cytosol | 4.4.1.22 | - | -

Genes: bin15.fa_assembly.RAST.CDS.1061_mRNA, bin15.fa_assembly.RAST.CDS.1061, bin15.fa_assembly.RAST.CDS.559_mRNA, bin15.fa_assembly.RAST.CDS.559